One subsystem of Saccharomyces cerevisiae-M-839.6428285154482 (SandraCastilloPriego/CarveFungi), a genome-scale metabolic model of Saccharomyces cerevisiae: 20 reactions and 2 genes.
The model file names no subsystems; reactions are grouped by the subsystem or pathway that their identifiers have in BiGG, VMH, KEGG or MetaCyc, so a group may be only a fragment of its pathway.

reaction | equation | compartment | EC | gene rule | PMID
episterol,ferrocytochrome b5:oxygen oxidoreductase 5,6-dehydrogenating (1.14.19.20) | 9xi-episterol + 2 ferrocytochrome b5 + 2 H+ + dioxygen -> 5,7,24(28)-ergostatrienol + 2 ferricytochrome b5 + 2 H2O | endoplasmic reticulum | 1.14.19.20 | - | -
ergosta-5,7,24(28)-trien-3beta-ol,NADPH:oxygen oxidoreductase (22,23-dehydrogenating) (1.14.19.41) | 5,7,24(28)-ergostatrienol + H+ + NADPH(4-) + dioxygen -> ergosta-5,7,22,24(28)-tetraen-3beta-ol + 2 H2O + NADP(3-) | endoplasmic reticulum | 1.14.19.41 | - | -
ergosterol:NADP+ Delta24(24(1))-oxidoreductase (1.3.1.71) | ergosta-5,7,22,24(28)-tetraen-3beta-ol + H+ + NADPH(4-) -> ergosterol + NADP(3-) | endoplasmic reticulum | 1.3.1.71 | - | -
sterol O-acyltransferase (2.3.1.26) | acyl-CoA + ergosterol + 2 H+ -> coenzyme A(4-) + ergosteryl ester | endoplasmic reticulum | 2.3.1.26 | - | -
sterol-4alpha-carboxylate 3-dehydrogenase (1.1.1.170) | 4beta-methylzymosterol-4alpha-carboxylate + NADP(3-) -> 3-dehydro-4alpha-methylzymosterol + CO2 + NADPH(4-) | endoplasmic reticulum | 1.1.1.170 | - | -
4alpha-methylzymosterol:NADP+ 3-oxidoreductase (1.1.1.270) | 3-dehydro-4alpha-methylzymosterol + H+ + NADPH(4-) -> 4alpha-methylzymosterol + NADP(3-) | endoplasmic reticulum | 1.1.1.270 | - | -
squalene.NADPH-hemoprotein:oxygen oxidoreductase (2.3-epoxidizing) (1.14.14.17) | H+ + NADPH(4-) + dioxygen + squalene -> (S)-2,3-epoxysqualene + H2O + NADP(3-) | endoplasmic reticulum | 1.14.14.17 | - | -
(S)-2.3-Epoxysqualene mutase (cyclizing. lanosterol-forming) (5.4.99.7) | (S)-2,3-epoxysqualene -> lanosterol | endoplasmic reticulum | 5.4.99.7 | - | -
sterol O-acyltransferase (2.3.1.26) | acyl-CoA + lanosterol + 2 H+ -> coenzyme A(4-) + lanosteryl ester | endoplasmic reticulum | 2.3.1.26 | - | -
4.4-dimethyl-5a-cholesta-8.24-dien-3b-ol:NADP+ D14-oxidoreductase (1.3.1.70) | 4,4-dimethyl-5alpha-cholesta-8,14,24-trien-3beta-ol + H+ + NADPH(4-) -> 14-demethyllanosterol + NADP(3-) | endoplasmic reticulum | 1.3.1.70 | - | -
methylsterol monooxygenase (1.14.18.9) | 14-demethyllanosterol [endoplasmic reticulum] + 2 ferrocytochrome b5 [cytosol] + 2 H+ [endoplasmic reticulum] + dioxygen [endoplasmic reticulum] -> 4alpha-hydroxymethyl-4beta-methyl-5alpha-cholesta-8,24-dien-3beta-ol [endoplasmic reticulum] + 2 ferricytochrome b5 [cytosol] + H2O [endoplasmic reticulum] | several | 1.14.18.9 | - | -
methylsterol monooxygenase (1.14.18.9) | 14-demethyllanosterol + 2 ferrocytochrome b5 + 2 H+ + dioxygen -> 4alpha-hydroxymethyl-4beta-methyl-5alpha-cholesta-8,24-dien-3beta-ol + 2 ferricytochrome b5 + H2O | endoplasmic reticulum | 1.14.18.9 | - | -
S-Adenosyl-L-methionine:zymosterol C-methyltransferase (2.1.1.41) | S-adenosyl-L-methionine zwitterion + zymosterol -> S-adenosyl-L-homocysteine zwitterion + fecosterol + 2 H+ | cytosol | 2.1.1.41 | NP_013706.1 | -
(5.3.3.5) | fecosterol -> 9xi-episterol | cytosol | 5.3.3.5 | - | -
sterol O-acyltransferase (2.3.1.26) | acyl-CoA + 9xi-episterol + 2 H+ -> coenzyme A(4-) + episterol ester | endoplasmic reticulum | 2.3.1.26 | - | -
sterol O-acyltransferase (2.3.1.26) | acyl-CoA + fecosterol + 2 H+ -> coenzyme A(4-) + fecosterol ester | endoplasmic reticulum | 2.3.1.26 | - | -
sterol O-acyltransferase (2.3.1.26) | acyl-CoA + zymosterol + 2 H+ -> coenzyme A(4-) + zymosterol ester | endoplasmic reticulum | 2.3.1.26 | - | -
cholesterol ester acylhydrolase (3.1.1.13) | cholesterol ester + H2O -> fatty acid + cholesterol | lipid particle | 3.1.1.13 | - | -
Acyl-CoA:cholesterol O-acyltransferase (2.3.1.26) | acyl-CoA + cholesterol + 2 H+ <-> coenzyme A(4-) + cholesterol ester | cytosol | 2.3.1.26 | - | -
cholesterol ester acylhydrolase (3.1.1.13) | cholesterol ester + H2O -> fatty acid + cholesterol | cytosol | 3.1.1.13 | NP_013015.1 | -

Genes: NP_013706.1, NP_013015.1

Subsystem: Steroid biosynthesis